Anaerotignum_propionicum_DSM_1682_strain_X2_SEED_model (Waschina/gapseqEval): Ubiquinone and other terpenoid-quinone biosynthesis
Organism: Anaerotignum propionicum DSM 1682
10 reactions and 8 genes.
The model file names no subsystems; reactions are grouped by the subsystem or pathway that their identifiers have in BiGG, VMH, KEGG or MetaCyc, so a group may be only a fragment of its pathway.

1. L-Tyrosine:2-oxoglutarate aminotransferase (rxn00527_c0), EC 2.6.1.1, 2.6.1.5, 2.6.1.57
   2-Oxoglutarate + L-Tyrosine <=> L-Glutamate + p-hydroxyphenylpyruvate  (cytosol_0)
   Genes: (fig|991789.25.peg.1721 or fig|991789.25.peg.2757 or fig|991789.25.peg.2666 or fig|991789.25.peg.1116 or fig|991789.25.peg.128 or fig|991789.25.peg.544 or fig|991789.25.peg.1284) or (fig|991789.25.peg.1721 or fig|991789.25.peg.1284) or (fig|991789.25.peg.658 and unknown gene)

2. rxn03397_c0, EC 2.1.1.201
   2-Octaprenyl-6-methoxy-1,4-benzoquinone + S-Adenosyl-L-methionine => H+ + 2-Octaprenyl-3-methyl-6-methoxy-1,4-benzoquinone + S-Adenosyl-homocysteine  (cytosol_0)
   Genes: unknown gene

3. 2 Octaprenyl 3 methyl 6 methoxy 1 4 benzoquinone NADPH2 oxygen oxidoreductase (rxn04139_c0), EC 1.14.13.-
   2-Octaprenyl-3-methyl-6-methoxy-1,4-benzoquinone + H+ + O2 + NADPH => NADP + 2-Octaprenyl-3-methyl-5-hydroxy-6-methoxy-1,4-benzoquinone + H2O  (cytosol_0)
   Genes: unknown gene

4. 3-demethylubiquinone-9 3-o-methyltransferase (rxn11946_c0), EC 2.1.1.64
   2-Octaprenyl-3-methyl-5-hydroxy-6-methoxy-1,4-benzoquinone + S-Adenosyl-L-methionine => S-Adenosyl-homocysteine + Ubiquinone-8 + H+  (cytosol_0)
   Genes: unknown gene

5. S adenosyl L methionine 3 all trans octaprenylbenzene 1 2 diol 2 O methyltransferase (rxn03395_c0), EC 2.1.1.222
   2-Octaprenyl-6-hydroxyphenol + S-Adenosyl-L-methionine => S-Adenosyl-homocysteine + 2-Octaprenyl-6-methoxyphenol + H+  (cytosol_0)
   Genes: unknown gene

6. all trans octaprenyl diphosphate 4 hydroxybenzoate 3 octaprenyltransferase (rxn03893_c0), EC 2.5.1.-, 2.5.1.39
   Farnesylfarnesylgeraniol + 4-Hydroxybenzoate => 3-Octaprenyl-4-hydroxybenzoate + H+ + PPi  (cytosol_0)
   Genes: unknown gene

7. 3 octaprenyl 4 hydroxybenzoate carboxy lyase (rxn03393_c0), EC 4.1.1.-
   3-Octaprenyl-4-hydroxybenzoate + H+ => CO2 + 2-Octaprenylphenol  (cytosol_0)
   Genes: unknown gene

8. Chorismate hydroxymutase (rxn01258_c0), EC 5.4.4.2, 5.4.99.6
   Chorismate => Isochorismate  (cytosol_0)
   Genes: unknown gene

9. 1R 6R 6 hydroxy 2 succinylcyclohexa 2 4 diene 1 carboxylate hydrolyase 2 succinylbenzoate forming (rxn02832_c0), EC 4.2.1.113
   SHCHC => H2O + Succinylbenzoate  (cytosol_0)
   Genes: unknown gene

10. O-Succinylbenzoate:CoA ligase (AMP-forming) (rxn02831_c0), EC 6.2.1.26
   CoA + Succinylbenzoate + ATP => H+ + Succinylbenzoyl-CoA + AMP + PPi  (cytosol_0)
   Genes: unknown gene

Genes: fig|991789.25.peg.1721, fig|991789.25.peg.2757, fig|991789.25.peg.2666, fig|991789.25.peg.1116, fig|991789.25.peg.128, fig|991789.25.peg.544, fig|991789.25.peg.1284, fig|991789.25.peg.658